Organism: Saccharomyces cerevisiae S288C
Source: YMDB

Proteins:
Probable 1-acyl-sn-glycerol-3-phosphate acyltransferase (SLC1, YDL052C, P33333); Glycerol-3-phosphate O-acyltransferase 1 (GPT1, YBL011W, P32784); Glycerol-3-phosphate O-acyltransferase 2 (GPT2, YKR067W, P36148); Lysophospholipid acyltransferase (ALE1, YOR175C, Q08548); CDP-diacylglycerol--glycerol-3-phosphate 3-phosphatidyltransferase (PGS1, YCL004W, P25578); Phosphatidate cytidylyltransferase (CDS1, YBR029C, P38221); Cardiolipin synthase (CRD1, YDL142C, Q07560); Lipase 5 (TGL5, YOR081C, Q12043); Lipase 4 (TGL4, YKR089C, P36165); Phosphatidylglycerophosphatase GEP4, mitochondrial (GEP4, YHR100C, P38812); Taz1p (N1NWI7); Cld1p (N1P9W4); Mitochondrial distribution and morphology protein 35 (MDM35, YKL053C-A, O60200); Mitochondrial distribution and morphology protein 10 (MDM10, YAL010C, P18409); Maintenance of mitochondrial morphology protein 1 (MMM1, YLL006W, P41800); Mitochondrial distribution and morphology protein 34 (MDM34, YGL219C, P53083); Phosphatidate cytidylyltransferase, mitochondrial (TAM41, YGR046W, P53230); Protein UPS1, mitochondrial (UPS1, YLR193C, Q05776); Lysophosphatidic acid:oleoyl-CoA acyltransferase 1 (LOA1, YPR139C, Q06508); Mitochondrial distribution and morphology protein 12 (MDM12, YOL009C, Q92328)

Metabolites:
Coenzyme A; Glycerol 3-phosphate; Pyrophosphate; LPA(16:0/0:0); Cytidine triphosphate; Palmityl-CoA; Dihydroxyacetone phosphate; Cytidine monophosphate; NADPH; NADP; hexadec-2-enoyl-CoA; palmitoyl-CoA; hydron; water; phosphate; PA(16:0/16:1(9Z)); CL(16:0/16:1(11Z)/16:0/16:1(9Z)); 1-MLCL(0:0/16:0/16:0/16:0); 2-MLCL(16:0/16:0/16:0/0:0); CDP-DG(16:0/16:1(11Z)); CDP-DG(16:0/16:1(9Z)); PA(16:0/16:1(11Z)); PGP(16:0/16:1(11Z)); PG(16:0/16:1(11Z)); Glycerone phosphate

Reactions of these enzymes among the pathway's metabolites:
1. PA(16:0/16:1(11Z)) + Hydrogen Ion + Cytidine triphosphate => Pyrophosphate + CDP-DG(16:0/16:1(11Z)); enzyme: Phosphatidate cytidylyltransferase (CDS1), Phosphatidate cytidylyltransferase, mitochondrial (TAM41)
2. CDP-DG(16:0/16:1(11Z)) + Glycerol 3-phosphate => PGP(16:0/16:1(11Z)) + Hydrogen Ion + Cytidine monophosphate; enzyme: CDP-diacylglycerol--glycerol-3-phosphate 3-phosphatidyltransferase (PGS1)
3. PGP(16:0/16:1(11Z)) + Water => Phosphate + PG(16:0/16:1(11Z)); enzyme: Phosphatidylglycerophosphatase GEP4, mitochondrial (GEP4)
4. PA(16:0/16:1(9Z)) + Hydrogen Ion + Cytidine triphosphate => Pyrophosphate + CDP-DG(16:0/16:1(9Z)); enzyme: Phosphatidate cytidylyltransferase (CDS1), Phosphatidate cytidylyltransferase, mitochondrial (TAM41)
5. PG(16:0/16:1(11Z)) + CDP-DG(16:0/16:1(9Z)) => Cytidine monophosphate + Hydrogen Ion + CL(16:0/16:1(11Z)/16:0/16:1(9Z)); enzyme: Cardiolipin synthase (CRD1)
6. CL(16:0/16:1(11Z)/16:0/16:1(9Z)) => 1-MLCL(0:0/16:0/16:0/16:0); enzyme: Cld1p (N1P9W4)
7. 2-MLCL(16:0/16:0/16:0/0:0) => CL(16:0/16:1(11Z)/16:0/16:1(9Z)); enzyme: Taz1p (N1NWI7)

Pathway: Cardiolipin Biosynthesis CL(16:0/16:1(11Z)/16:0/16:1(9Z)) (PW012461)